# Cardiolipin Biosynthesis CL(15:0/16:0/16:0/24:0) (SMP0204671)

Organism: Homo sapiens
Category: Metabolic

## Reactions among these elements
1. Dihydroxyacetone phosphate + NADH => Glycerol 3-phosphate + NAD; catalyst: Glycerol-3-phosphate dehydrogenase [NAD(+)], cytoplasmic (GPD1)
2. CDP-DG(15:0/16:0) + Glycerol 3-phosphate => PGP(15:0/16:0) + Cytidine monophosphate; catalyst: CDP-diacylglycerol--glycerol-3-phosphate 3-phosphatidyltransferase, mitochondrial
3. Pentadecanoyl-CoA + Glycerol 3-phosphate => Coenzyme A + LysoPA(15:0/0:0); catalyst: Glycerol-3-phosphate acyltransferase (GPAM), glycerol-3-phosphate acyltransferase

## Proteins
Glycerol-3-phosphate dehydrogenase [NAD(+)], cytoplasmic (GPD1, P21695); 1-Acyl-sn-glycerol-3-phosphate acyltransferase epsilon (AGPAT5, Q9NUQ2); Phosphatidate cytidylyltransferase 2 (CDS2, O95674); CDP-diacylglycerol--glycerol-3-phosphate 3-phosphatidyltransferase, mitochondrial (PGS1, Q32NB8); Phosphatidylglycerophosphatase and protein-tyrosine phosphatase 1 (PTPMT1, Q8WUK0); Cardiolipin synthase (CRLS1, Q9UJA2); Glycerol-3-phosphate acyltransferase

## Genes in the diagram
GPAM

## Metabolites
CDP-DG(15:0/16:0); CDP-DG(16:0/24:0); Coenzyme A; Cytidine monophosphate; Cytidine triphosphate; Dihydroxyacetone phosphate; Glycerol 3-phosphate; Hydrogen Ion; LysoPA(15:0/0:0); NAD; NADH; PA(15:0/16:0); Pentadecanoyl-CoA; PG(16:0/16:0); PGP(15:0/16:0); Phosphate; Pyrophosphate; Water

## Description
Cardiolipin (CL) is an important component of the inner mitochondrial membrane where it constitutes about 20% of the total lipid composition. It is essential for the optimal function of numerous enzymes that are involved in mitochondrial energy metabolism (Wikipedia). Cardiolipin biosynthesis occurs mainly in the mitochondria, but there also exists an alternative synthesis route for CDP-diacylglycerol that takes place in the endoplasmic reticulum. This second route may supplement this pathway. All membrane-localized enzymes are coloured dark green in the image. First, dihydroxyacetone phosphate (or glycerone phosphate) from glycolysis is used by the cytosolic enzyme glycerol-3-phosphate dehydrogenase [NAD(+)] to synthesize sn-glycerol 3-phosphate. Second, the mitochondrial outer membrane enzyme glycerol-3-phosphate acyltransferase esterifies an acyl-group to the sn-1 position of sn-glycerol 3-phosphate to form 1-acyl-sn-glycerol 3-phosphate (lysophosphatidic acid or LPA). Third, the enzyme 1-acyl-sn-glycerol-3-phosphate acyltransferase converts LPA into phosphatidic acid (PA or 1,2-diacyl-sn-glycerol 3-phosphate) by esterifying an acyl-group to the sn-2 position of the glycerol backbone. PA is then transferred to the inner mitochondrial membrane to continue cardiolipin synthesis. Fourth, magnesium-dependent phosphatidate cytidylyltransferase catalyzes the conversion of PA into CDP-diacylglycerol. Fifth, CDP-diacylglycerol--glycerol-3-phosphate 3-phosphatidyltransferase synthesizes phosphatidylglycerophosphate (PGP). Sixth, phosphatidylglycerophosphatase and protein-tyrosine phosphatase dephosphorylates PGP to form phosphatidylglycerol (PG). Last, cardiolipin synthase catalyzes the synthesis of cardiolipin by transferring a phosphatidyl group from a second CDP-diacylglycerol to PG. It requires a divalent metal cation cofactor.

## References
PMID 16678169, PMID 21173190, PMID 22409430, PMID 18238778, PMID 16460752, PMID 24549054, PMID 7772607, PMID 14702039, PMID 17974005